SRR9275038.asm1 (Gibbons-Lab/2021_microbiome_course_data): Pyrimidine metabolism
Organism: an organism or community that the file does not name
7 reactions and 5 genes.
The model file names no subsystems; reactions are grouped by the subsystem or pathway that their identifiers have in BiGG, VMH, KEGG or MetaCyc, so a group may be only a fragment of its pathway.

1. DCMP deaminase (DCMPDA), EC 3.5.4.12
   DCMP + H2O + H+ => DUMP + Ammonium  (cytosol)
   Genes: k141_61_152

2. DCTP deaminase (DCTPD2), EC 3.5.4.13
   CTP + H2O + H+ => Ammonium + UTP  (cytosol)
   Genes: k141_45_14

3. RNTR4_2
   Reduced FMN + UTP => DUTP + FMN C17H19N4O9P + H2O  (cytosol)
   Genes: k141_55_24

4. Dihydropyrimidinase (DHPD), EC 3.5.2.2
   5,6-dihydrouracil + H2O => N-Carbamoyl-beta-alanine + H+  (cytosol)

5. Beta-ureidopropionase (BUPN), EC 3.5.1.6
   N-Carbamoyl-beta-alanine + H2O + 2 H+ => Beta-Alanine + CO2 + Ammonium  (cytosol)
   Genes: k141_43_237

6. Pyruvate kinase(5) (PYK5), EC 2.7.1.40
   H+ + IDP + Phosphoenolpyruvate => ITP + Pyruvate  (cytosol)
   Genes: k141_35_148

7. RNTR3_2
   CTP + Reduced FMN => DCTP + FMN C17H19N4O9P + H2O  (cytosol)
   Genes: k141_55_24

Genes: k141_43_237, k141_61_152, k141_45_14, k141_35_148, k141_55_24